Gut microbiome atlas model msp_0161, a genome-scale metabolic model of [Eubacterium] sp. CAG:248 (metagenomic species pangenome msp_0161): subsystems with one or two reactions
The model file names no subsystems; reactions are grouped by the subsystem or pathway that their identifiers have in BiGG, VMH, KEGG or MetaCyc, so a group may be only a fragment of its pathway.

(aminomethyl)phosphonate degradation
1. Pyrophosphate phosphohydrolase (rxn00001), EC 3.6.1.1
   H2O + PPi → 2 Phosphate + 2 H+  (cytosol)

pyruvate fermentation to acetate and lactate I
1. pyruvate:NAD+ 2-oxidoreductase (CoA-acetylating) (rxn00154), EC 1.2.4.1, 1.8.1.4, 2.3.1.12, 1.2.1.51
   NAD + CoA + Pyruvate → NADH + CO2 + Acetyl-CoA  (cytosol)

superoxide radicals degradation
1. Superoxide:superoxide oxidoreductase (rxn00206), EC 1.15.1.1
   2 O2- → O2 + H2O2  (cytosol)

glucose and glucose-1-phosphate degradation
1. D-Glucose-1-phosphate phosphohydrolase (rxn00221), EC 3.1.3.10
   H2O + Glucose-1-phosphate → Phosphate + D-Glucose + H+  (cytosol)

Carbon fixation pathways in prokaryotes
1. succinate:NAD+ oxidoreductase (rxn00284), EC 1.3.1.6
   NADH + H+ + Fumarate → NAD + Succinate  (cytosol)

Synthesis and degradation of ketone bodies
1. (S)-3-Hydroxy-3-methylglutaryl-CoA acetoacetate-lyase (rxn00991), EC 4.1.3.4
   HMG-CoA ⇌ Acetyl-CoA + Acetoacetate  (cytosol)
2. Succinyl-CoA:3-oxo-acid CoA-transferase (rxn00290), EC 2.8.3.5
   Succinyl-CoA + Acetoacetate ⇌ Succinate + Acetoacetyl-CoA  (cytosol)

superpathway of chorismate metabolism
1. GTP 7,8-8,9-dihydrolase (rxn00299), EC 3.5.4.16
   H2O + GTP → Formate + H+ + 7,8-Dihydroneopterin 3'-triphosphate  (cytosol)

beta-Alanine metabolism
1. L-Aspartate 1-carboxy-lyase (rxn00346), EC 4.1.1.11, 4.1.1.15
   L-Aspartate + H+ → CO2 + beta-Alanine  (cytosol)
2. Propanoyl-CoA:(acceptor) 2,3-oxidoreductase (rxn00673), EC 1.3.99.3
   Acrylyl-CoA + FADH2 → FAD + Propionyl-CoA  (cytosol)

S-methyl-5-thio-alpha-D-ribose 1-phosphate degradation II
1. O-Acetyl-L-homoserine acetate-lyase (adding methanethiol) (rxn00453), EC 2.5.1.49, 4.2.99.10
   MTTL + O-Acetyl-L-homoserine → Acetate + L-Methionine + H+  (cytosol)

guaiacol biosynthesis
1. S-Adenosyl-L-methionine:catechol O-methyltransferase (rxn00596), EC 2.1.1.6
   S-Adenosyl-L-methionine + Catechol → S-Adenosyl-homocysteine + H+ + Guaiacol  (cytosol)

beta-alanine biosynthesis II
1. Propanoate:CoA ligase (AMP-forming) (rxn00674), EC 6.2.1.17, 6.2.1.1
   ATP + CoA + H+ + Propionate → PPi + AMP + Propionyl-CoA  (cytosol)

glycerol degradation V
1. Phosphoenolpyruvate:glycerone phosphotransferase (rxn00745), EC 2.7.1.121
   Phosphoenolpyruvate + Glycerone → Pyruvate + Glycerone-phosphate  (cytosol)

choline-O-sulfate degradation
1. Choline sulfate sulfohydrolase (rxn00756), EC 3.1.6.6
   H2O + Choline sulfate → Sulfate + H+ + Choline  (cytosol)

Biotin metabolism
1. Biotin:CoA ligase (AMP-forming) (rxn00792), EC 6.2.1.11, 6.3.4.9, 6.3.4.10, 6.3.4.11, 6.3.4.15
   PPi + Biotinyl-5-AMP → ATP + H+ + BIOT  (cytosol)
2. Biotinyl-5'-AMP:apo-[carboxylase] ligase (AMP-forming) (rxn06864), EC 6.3.4.9, 6.3.4.10, 6.3.4.11, 6.3.4.15
   Biotinyl-5-AMP + Apo-[carboxylase] → AMP + Holo-[carboxylase]  (cytosol)

Inositol phosphate metabolism
1. myo-Inositol 1-phosphate phosphahydrolase (rxn00881), EC 3.1.3.25
   H2O + Inositol 1-phosphate → Phosphate + H+ + L-Inositol  (cytosol)
2. myo-Inositol 4-phosphate phosphahydrolase (rxn00882), EC 3.1.3.25
   H2O + Inositol 4-phosphate → Phosphate + H+ + L-Inositol  (cytosol)

Toluene degradation
1. 4-hydroxybenzaldehyde:NAD+ oxidoreductase (rxn00957), EC 1.2.1.28, 1.2.1.64, 1.2.1.67
   H2O + NAD + p-Hydroxybenzaldehyde → NADH + 2 H+ + 4-Hydroxybenzoate  (cytosol)

Biosynthesis of siderophore group nonribosomal peptides
1. 2,3-dihydro-2,3-dihydroxybenzoate:NAD+ oxidoreductase (rxn01094), EC 1.3.1.28
   NAD + 2,3-Dihydroxy-2,3-dihydrobenzoate → NADH + H+ + 2,3-Dihydroxybenzoate  (cytosol)

succinoglycan biosynthesis
1. UDP galactose:undecaprenyl-phosphate galactose phosphotransferase (rxn01119), EC 2.7.8.6
   UDP-galactose + Undecaprenylphosphate ⇌ UMP + alpha-D-Galactosyl-diphosphoundecaprenol  (cytosol)

L-idonate degradation
1. D-Gluconate:NAD+ 5-oxidoreductase (rxn01276), EC 1.1.1.69
   NADH + H+ + 5-Dehydrogluconate → NAD + GLCN  (cytosol)
2. D-Gluconate:NADP+ 5-oxidoreductase (rxn01278), EC 1.1.1.69
   NADPH + H+ + 5-Dehydrogluconate → NADP + GLCN  (cytosol)

sedoheptulose bisphosphate bypass
1. ATP:Sedoheptulose 7-phosphate 1-phosphotransferase (rxn01343), EC 2.7.1.11
   ATP + Sedoheptulose7-phosphate → ADP + Sedoheptulose 1,7-bisphosphate  (cytosol)

Retinol metabolism
1. Retinal:oxygen oxidoreductase (rxn01531), EC 1.2.3.11
   H2O + O2 + Retinal → H2O2 + H+ + Tretin M  (cytosol)
2. retinal:oxygen oxidoreductase (rxn11895), EC 1.2.3.11
   H2O + O2 + 9-cis-Retinal → H2O2 + H+ + 9-cis-Retinoic acid  (cytosol)

Caprolactam degradation
1. cyclohexanol:NAD+ oxidoreductase (rxn01597), EC 1.1.1.90, 1.1.1.245
   NADH + H+ + Cyclohexanone → NAD + Hexalin  (cytosol)

L-lysine biosynthesis I
1. L-Aspartate-4-semialdehyde hydro-lyase (adding pyruvate and (rxn01644), EC 4.2.1.52
   Pyruvate + L-Aspartate4-semialdehyde → 2 H2O + H+ + Dihydrodipicolinate  (cytosol)

Cyanoamino acid metabolism
1. amygdalin beta-glucosidase (rxn02139), EC 3.2.1.117
   H2O + (R)-Amygdalin → D-Glucose + (R)-Prunasin  (cytosol)
2. (R)-Prunasin beta-D-glucohydrolase (rxn01860), EC 3.2.1.118
   H2O + (R)-Prunasin → D-Glucose + Mandelonitrile  (cytosol)

methylglyoxal degradation VI
1. (R)-Propane-1,2-diol:NAD+ oxidoreductase (rxn02209), EC 1.1.1.77
   NADH + H+ + D-Lactaldehyde → NAD + (R)-1,2-Propanediol  (cytosol)

superpathway of seleno-compound metabolism
1. O3-Acetyl-L-serine acetate-lyase (adding hydrogen sulfide) (rxn02571), EC 2.5.1.47
   O-Acetyl-L-serine + Selenide ⇌ Acetate + H+ + Selenocysteine  (cytosol)

D-Arginine and D-ornithine metabolism
1. D-threo-2,4-diaminopentanoate:NADP+ oxidoreductase(phosphorylating) (rxn02931), EC 1.2.1.12, 1.4.1.12
   H2O + NADP + 2,4-Diaminopentanoate ⇌ NADPH + NH3 + H+ + 2-Amino-4-oxopentanoate  (cytosol)

Steroid biosynthesis
1. S-Adenosyl-L-methionine:zymosterol C-methyltransferase (rxn03063), EC 2.1.1.41
   S-Adenosyl-L-methionine + Zymosterol → S-Adenosyl-homocysteine + H+ + Fecosterol  (cytosol)
2. rxn07312, EC 2.1.1.41
   S-Adenosyl-L-methionine + Cycloartenol → S-Adenosyl-homocysteine + H+ + 24-Methylenecycloartanol  (cytosol)

enterobacterial common antigen biosynthesis
1. dTDP-4-amino-4,6-dideoxy-D-galactose:2-oxoglutarate aminotransferase (rxn03066), EC 2.6.1.59, 2.6.1.33
   2-Oxoglutarate + dTDP-4-amino-4,6-dideoxy-D-galactose → L-Glutamate + dTDP-4-oxo-6-deoxy-D-glucose  (cytosol)
2. UDP-N-acetylglucosamine:undecaprenylphosphate N-acetylglucosamine -1-phosphate transferase (rxn08040), EC 2.7.8.33
   UDP-N-acetylglucosamine + Undecaprenylphosphate ⇌ UMP + Undecaprenyl diphospho N-acetyl-glucosamine  (cytosol)

lactose degradation II
1. 3-Ketolactose galactohydrolase (rxn03273), EC 3.2.1.23
   H2O + 3-Ketolactose → beta-D-Glucose + 3-Keto-beta-D-galactose  (cytosol)

Phenylpropanoid biosynthesis
1. beta-D-Glucosyl-2-coumarinate glucohydrolase (rxn03402), EC 3.2.1.21
   H2O + beta-D-Glucosyl-2-coumarinate → D-Glucose + 2-Coumarinate  (cytosol)
2. S-adenosyl-L-methionine:caffeoyl-CoA 3-O-methyltransferase (rxn04432), EC 2.1.1.104
   S-Adenosyl-L-methionine + 5-Hydroxyferuloyl-CoA ⇌ S-Adenosyl-homocysteine + H+ + Sinapoyl-CoA  (cytosol)

Styrene degradation
1. AMID5 (rxn03839), EC 3.5.1.4
   H2O + Acrylamide → NH3 + Acrylate  (cytosol)

poly(ribitol phosphate) wall teichoic acid biosynthesis I (B. subtilis)
1. UDP-N-acetyl-D-mannosamine:N-acetyl-beta-D- (rxn03852), EC 2.4.1.187
   UDP-N-acetyl-D-mannosamine + Undecaprenyl diphospho N-acetyl-glucosamine ⇌ UDP + N-Acetyl-beta-D-mannosaminyl-1,4-N-acetyl-D- glucosaminyldiphosphoundecaprenol  (cytosol)

acetyl-CoA fermentation to butanoate II
1. (S)-3-Hydroxybutanoyl-CoA:NADP+ oxidoreductase (rxn03861), EC 1.1.1.157
   NADPH + H+ + Acetoacetyl-CoA → NADP + 3-Hydroxybutanoyl-CoA  (cytosol)

Butirosin and neomycin biosynthesis
1. FMNH2:NAD+ oxidoreductase (rxn03974), EC 1.5.1.29
   NADH + FMN + H+ → NAD + FMNH2  (cytosol)
2. FMNH2:NADP+ oxidoreductase (rxn03975), EC 1.5.1.29
   NADPH + FMN + H+ → NADP + FMNH2  (cytosol)

Isoflavonoid biosynthesis
1. vestitone:NADP+ oxidoreductase (rxn04417), EC 1.3.1.45
   NADPH + H+ + 2'-Hydroformononetin ⇌ NADP + Vestitone  (cytosol)

Biosynthesis of ansamycins
1. sedoheptulose-7-phosphate:D-glyceraldehyde-3-phosphate (rxn04443), EC 2.2.1.1
   ribose-5-phosphate + Aminofructose 6-phosphate → Sedoheptulose7-phosphate + Iminoerythrose 4-phosphate  (cytosol)

Biosynthesis of vancomycin group antibiotics
1. rxn04480
   H+ + Pyridoxamine phosphate + dTDP 1-ester with (6R)-5,6-dihydro-4-hydroxy-6-methyl-5-oxo-2H-pyran ⇌ Pyridoxal phosphate + dTDP-3-amino-2,3,6-trideoxy-D-threo-hexopyranos-4-ulose  (cytosol)
2. rxn04482
   FMN + (S)-4-Hydroxymandelate → FMNH2 + 4-Hydroxybenzoylformate  (cytosol)

Naphthalene degradation
1. alcohol:NAD+ oxidoreductase (rxn04726), EC 1.1.1.1
   NADH + H+ + 1-Naphthaldehyde → NAD + 1-Naphthalenemethanol  (cytosol)
2. alcohol:NAD+ oxidoreductase (rxn04736), EC 1.1.1.1
   NADH + H+ + 2-Naphthaldehyde → NAD + (2-Naphthyl)methanol  (cytosol)

colanic acid building blocks biosynthesis
1. rxn04865, EC 1.1.1.271
   GDP-4-dehydro-D-rhamnose ⇌ GDP-4-keto-6-L-deoxygalactose  (cytosol)

adenosylcobalamin biosynthesis II (aerobic)
1. S-adenosyl-L-methionine:precorrin-1 C-methyltransferase (rxn05006), EC 2.1.1.107
   S-Adenosyl-homocysteine + H+ + Precorrin 2 → S-Adenosyl-L-methionine + Precorrin 1  (cytosol)
2. S-adenosyl-L-methionine:uroporphyrinogen-III C-methyltransferase (rxn05005), EC 2.1.1.107
   S-Adenosyl-homocysteine + H+ + Precorrin 1 → S-Adenosyl-L-methionine + UroporphyrinogenIII  (cytosol)

glycine betaine biosynthesis IV (from glycine)
1. S-adenosyl-L-methionine:sarcosine N-methyltransferase (rxn05010), EC 2.1.1.156, 2.1.1.157
   S-Adenosyl-L-methionine + Sarcosine → S-Adenosyl-homocysteine + H+ + Dimethylglycine  (cytosol)

oxalate degradation II
1. formyl-CoA:oxalate CoA-transferase (rxn05044), EC 2.8.3.16
   Oxalate + Formyl-CoA ⇌ Formate + Oxalyl-CoA  (cytosol)

superpathway of L-arginine and L-ornithine degradation
1. rxn05118, EC 2.6.1.82
   4-Aminobutanal → H2O + 1-Pyrroline  (cytosol)

long-chain fatty acid activation
1. fatty-acid--CoA ligase (tetradecanoate) (rxn05736), EC 6.2.1.3
   ATP + CoA + H+ + Myristic acid → PPi + AMP + Myristoyl-CoA  (cytosol)

N-Glycan biosynthesis
1. GDPmannose:dolichyl-phosphate O-beta-D-mannosyltransferase (rxn05918), EC 2.4.1.83
   GDP-mannose + Dolichyl phosphate ⇌ GDP + Dolichyl phosphate D-mannose  (cytosol)

S-adenosyl-L-methionine cycle I
1. S-(5-deoxy-D-ribos-5-yl)-L-homocysteine homocysteine-lyase (rxn05958), EC 4.4.1.21
   S-Ribosylhomocysteine → Homocysteine + 4-5-dihydroxy-2-3-pentanedione  (cytosol)

Fatty acid elongation
1. (3R)-3-Hydroxyacyl-CoA:NADP+ oxidoreductase (rxn06038), EC 1.1.1.36
   NADPH + H+ + 3-Oxoacyl-CoA → NADP + (R)-3-Hydroxyacyl-CoA  (cytosol)

Ether lipid metabolism
1. Acetyl-CoA:1-alkyl-sn-glycero-3-phosphate 2-O-acetyltransferase (rxn06664), EC 2.3.1.51
   Acyl-CoA + 1-Alkyl-sn-glycero-3-phosphate → CoA + 2-Acyl-1-alkyl-sn-glycero-3-phosphate  (cytosol)

Salmonella enterica serotype O:4 O antigen biosynthesis (group B1)
1. CDPabequose:D-mannosyl-L-rhamnosyl-D-galactose-1-diphospholipid (rxn06733), EC 2.4.1.60
   CDP-abequose + D-Mannosyl-L-rhamnosyl-D-galactose-1-diphospholipid ⇌ CDP + D-Abequosyl-D-mannosyl-rhamnosyl-D-galactose-1-diphospholipid  (cytosol)

Glycosphingolipid biosynthesis - ganglio series
1. D-Galactosyl-N-acetyl-D-galactosaminyl-(N-acetylneuraminyl)-D- (rxn11612), EC 3.2.1.23
   H2O + GM1 → Galactose + GM2  (cytosol)
2. N-Acetyl-D-galactosaminyl-(N-acetylneuraminyl)-D-galactosyl-D- (rxn06737), EC 3.2.1.52
   H2O + GM2 → N-Acetyl-D-chondrosamine + GM3  (cytosol)

Penicillin and cephalosporin biosynthesis
1. Penicillin hydrolase (rxn07099), EC 3.5.2.6
   H2O + Penam → H+ + Penicilloic acid  (cytosol)

hydrogen oxidation III (anaerobic, NADP)
1. hydrogen:NADP+ oxidoreductase (rxn07200), EC 1.12.1.2
   NADP + H2 → NADPH + H+  (cytosol)

UREA CYCLE
1. rxn07456, EC 6.3.5.5
   2 ATP + NH3 + H2CO3 → 2 ADP + Phosphate + H+ + Carbamoylphosphate  (cytosol)

vancomycin resistance I
1. D-Ala-D-Ala dipeptidase (rxn07466), EC 3.4.13.22, 3.4.17.14
   H2O + Ala-Ala ⇌ 2 D-Alanine  (cytosol)

Ascorbate and aldarate metabolism
1. rxn07489, EC 3.1.3.-
   H2O + L-Galactose 1-phosphate → Phosphate + H+ + L-Galactose  (cytosol)
2. rxn07490, EC 1.1.1.122
   NAD + L-Galactose ⇌ NADH + H+ + L-Galactono-1,4-lactone  (cytosol)

Biosynthesis of unsaturated fatty acids
1. rxn07573, EC 1.1.1.-
   NADPH + H+ + 3-Oxostearoyl-CoA → NADP + 3-Hydroxystearoyl-CoA  (cytosol)

superpathway of cytosolic glycolysis (plants), pyruvate dehydrogenase and TCA cycle
1. 2-Oxogluterate dehydrogenase (rxn08094), EC 1.2.4.2, 1.8.1.4, 2.3.1.61
   NAD + CoA + 2-Oxoglutarate → NADH + CO2 + Succinyl-CoA  (cytosol)

superpathway of fatty acid biosynthesis II (plant)
1. fatty-acyl-ACP hydrolase (rxn08436), EC 3.1.2.14
   H2O + Palmitoyl-ACP → H+ + Palmitate + ACP  (cytosol)

superpathway of branched chain amino acid biosynthesis
1. ketol-acid reductoisomerase (2-Acetolactate) (rxn08764), EC 1.1.1.86
   NADPH + H+ + 2-Aceto-2-hydroxybutanoate → NADP + 2,3-Dihydroxy-3-methylvalerate  (cytosol)

spermine and spermidine degradation I
1. Spermidine acetyltransferase (rxn09264), EC 2.3.1.57
   Acetyl-CoA + Spermidine → CoA + H+ + N1-Acetylspermidine  (cytosol)

superpathway of phospholipid biosynthesis I (bacteria)
1. stearoyl-glycerol-3-phosphate O-acyltransferase (rxn10204), EC 2.3.1.15
   Glycerol-3-phosphate + strcoa → CoA + 1-octadecanoyl-sn-glycerol 3-phosphate  (cytosol)

Flavone and flavonol biosynthesis
1. beta-D-glucuronoside glucuronosohydrolase (rxn11513), EC 3.2.1.31
   H2O + Luteolin 7-O-[beta-D-glucuronosyl-(1->2)-beta-D-glucuronide]-4'-O-beta-D- glucuronide → Glucuronate + Luteolin 7-O-beta-D-diglucuronide  (cytosol)

Geraniol degradation
1. geranoyl-CoA:carbon-dioxide ligase (ADP-forming) (rxn11569), EC 6.4.1.5
   ATP + H2CO3 + Geranoyl-CoA ⇌ ADP + Phosphate + H+ + Isohexenyl-glutaconyl-CoA  (cytosol)

1,5-anhydrofructose degradation
1. 1,5-anhydro-D-mannitol:NADP+ oxidoreductase (rxn11728), EC 1.1.1.292
   NADPH + H+ + 1,5-Anhydro-D-fructose → NADP + 1,5-Anhydro-D-mannitol  (cytosol)

Drug metabolism - cytochrome P450
1. aldophosphamide:glutathione R-transferase (rxn11808), EC 2.5.1.18
   GSH + Aldophosphamide ⇌ H2O + 4-Glutathionyl cyclophosphamide  (cytosol)
2. citalopram aldehyde:oxygen oxidoreductase (rxn11876), EC 1.2.3.1
   H2O + O2 + Citalopram aldehyde → H2O2 + H+ + Citalopram propionic acid  (cytosol)

Fluorobenzoate degradation
1. Glutathione S-transferase (rxn12154), EC 2.5.1.18
   GSH + R-CN ⇌ H+ + HCN + R-S-Glutathione  (cytosol)

sulfide oxidation III (persulfide dioxygenase)
1. S-sulfanylglutathione:oxygen oxidoreductase (rxn14050), EC 1.13.11.18
   H2O + O2 + S-Sulfanylglutathione → GSH + Sulfite  (cytosol)

ketogluconate metabolism
1. 2-dehydro-L-idonate:NADP+ 5-oxidoreductase (rxn14063), EC 1.1.1.274
   NADP + L-Sorbosonate ⇌ NADPH + H+ + 2,5-diketo-D-gluconate  (cytosol)

ATP biosynthesis
1. ATP synthase (four protons for one ATP) (periplasm) (rxn08173), EC 3.6.3.14, 7.1.2.2
   ADP [cytosol] + Phosphate [cytosol] + 4 H+ [extracellularC] → H2O [cytosol] + ATP [cytosol] + 3 H+ [cytosol]

L-leucine degradation I
1. 4-Methyl-2-oxopentanoate:NAD+ oxidoreductase (rxn01207_1), EC 1.2.1.25
   ADP + Phosphate + Isovaleryl-CoA → ATP + CoA + Isovaleric acid  (cytosol)